Cardiolipin Biosynthesis CL(18:2(9Z,12Z)/16:0/20:5(5Z,8Z,11Z,14Z,17Z)/18:2(9Z,12Z)) (SMP0656789)

Organism: Rattus norvegicus
Category: Metabolite Pathway / Metabolic
Propagated by homology from SMP0216

Summary
Cardiolipin (CL) is an important component of the inner mitochondrial membrane where it constitutes about 20% of the total lipid composition. It is essential for the optimal function of numerous enzymes that are involved in mitochondrial energy metabolism (Wikipedia). Cardiolipin biosynthesis occurs mainly in the mitochondria, but there also exists an alternative synthesis route for CDP-diacylglycerol that takes place in the endoplasmic reticulum. This second route may supplement this pathway. All membrane-localized enzymes are coloured dark green in the image. First, dihydroxyacetone phosphate (or glycerone phosphate) from glycolysis is used by the cytosolic enzyme glycerol-3-phosphate dehydrogenase [NAD(+)] to synthesize sn-glycerol 3-phosphate. Second, the mitochondrial outer membrane enzyme glycerol-3-phosphate acyltransferase esterifies an acyl-group to the sn-1 position of sn-glycerol 3-phosphate to form 1-acyl-sn-glycerol 3-phosphate (lysophosphatidic acid or LPA). Third, the enzyme 1-acyl-sn-glycerol-3-phosphate acyltransferase converts LPA into phosphatidic acid (PA or 1,2-diacyl-sn-glycerol 3-phosphate) by esterifying an acyl-group to the sn-2 position of the glycerol backbone. PA is then transferred to the inner mitochondrial membrane to continue cardiolipin synthesis. Fourth, magnesium-dependent phosphatidate cytidylyltransferase catalyzes the conversion of PA into CDP-diacylglycerol. Fifth, CDP-diacylglycerol--glycerol-3-phosphate 3-phosphatidyltransferase synthesizes phosphatidylglycerophosphate (PGP). Sixth, phosphatidylglycerophosphatase and protein-tyrosine phosphatase dephosphorylates PGP to form phosphatidylglycerol (PG). Last, cardiolipin synthase catalyzes the synthesis of cardiolipin by transferring a phosphatidyl group from a second CDP-diacylglycerol to PG. It requires a divalent metal cation cofactor.

References
PMID 15057822, PMID 22673903, PMID 15489334, PMID 15632090